A KEGG organism pathway
Organism: Carcharhinus amblyrhynchos (grey reef shark)
Genes are placed on KEGG's reference pathway by orthology. The organism may not use every step.
Only part of this genome's gene assignments is listed here.

Reactions
  14-Demethyllanosterol <=> 4alpha-Methylzymosterol-4-carboxylate. 14-Demethyllanosterol + 6 Ferrocytochrome b5 + 3 Oxygen + 6 H+ <=> 4alpha-Methylzymosterol-4-carboxylate + 6 Ferricytochrome b5 + 4 H2O (R07509, EC 1.14.18.9). Catalysed by methylsterol monooxygenase: LOC145350266 (145350266), LOC145351820 (145351820).
  4alpha-Methylzymosterol <=> 4alpha-Carboxy-5alpha-cholesta-8,24-dien-3beta-ol. 4alpha-Methylzymosterol + 6 Ferrocytochrome b5 + 3 Oxygen + 6 H+ <=> 4alpha-Carboxy-5alpha-cholesta-8,24-dien-3beta-ol + 6 Ferricytochrome b5 + 4 H2O (R12403, EC 1.14.18.9). Catalysed by methylsterol monooxygenase: LOC145350266, LOC145351820.
  OPC8-CoA <=> trans-2-Enoyl-OPC8-CoA. OPC8-CoA + FAD <=> trans-2-Enoyl-OPC8-CoA + FADH2 (R07888, EC 1.3.3.6). Catalysed by acyl-CoA oxidase: acox1 (145356412).
  OPC6-CoA <=> trans-2-Enoyl-OPC6-CoA. OPC6-CoA + FAD <=> trans-2-Enoyl-OPC6-CoA + FADH2 (R07892, EC 1.3.3.6). Catalysed by acyl-CoA oxidase: acox1.
  OPC4-CoA <=> trans-2-Enoyl-OPC4-CoA. OPC4-CoA + FAD <=> trans-2-Enoyl-OPC4-CoA + FADH2 (R07896, EC 1.3.3.6). Catalysed by acyl-CoA oxidase: acox1.
  Acetyl-CoA <=> Acetoacetyl-CoA. 2 Acetyl-CoA <=> CoA + Acetoacetyl-CoA (R00238, EC 2.3.1.16). Catalysed by acetyl-CoA acyltransferase 2: acaa2 (145355392).
  Hydroxypyruvate <=> D-Glycerate. D-Glycerate + NAD+ <=> Hydroxypyruvate + NADH + H+ (R01388, EC 1.1.1.81). Catalysed by glyoxylate/hydroxypyruvate reductase: LOC145342965 (145342965).
  Hydroxypyruvate <=> D-Glycerate. D-Glycerate + NADP+ <=> Hydroxypyruvate + NADPH + H+ (R01392, EC 1.1.1.79, 1.1.1.81). Catalysed by glyoxylate/hydroxypyruvate reductase: LOC145342965.
  Glycine <=> Ammonia. Glycine + Tetrahydrofolate + NAD+ <=> 5,10-Methylenetetrahydrofolate + Ammonia + CO2 + NADH + H+ (R01221, EC 1.4.1.27). Catalysed by dihydrolipoyl dehydrogenase: dld (145355254).
  L-Methionine <=> S-Adenosyl-L-methionine. Orthophosphate + Diphosphate + S-Adenosyl-L-methionine <=> ATP + L-Methionine + H2O (R00177, EC 2.5.1.6). Catalysed by S-adenosylmethionine synthetase: LOC145360362 (145360362), mat2ab (145361385).
  Citrate <=> cis-Aconitate. Citrate <=> cis-Aconitate + H2O (R01325, EC 4.2.1.3). Catalysed by aconitate hydratase: aco1 (145342870), aco2 (145361654).
  cis-Aconitate <=> Isocitrate. Isocitrate <=> cis-Aconitate + H2O (R01900, EC 4.2.1.3). Catalysed by aconitate hydratase: aco1, aco2.
  (S)-Malate <=> Oxaloacetate. (S)-Malate + NAD+ <=> Oxaloacetate + NADH + H+ (R00342, EC 1.1.1.37). Catalysed by malate dehydrogenase: mdh2 (145357242).
  L-Glutamine <=> Carbamoyl phosphate. 2 ATP + L-Glutamine + HCO3- + H2O <=> 2 ADP + Orthophosphate + L-Glutamate + Carbamoyl phosphate (R00575, EC 6.3.5.5). Catalysed by carbamoyl-phosphate synthase / aspartate carbamoyltransferase / dihydroorotase: cad (145344947).
  L-Citrulline <=> N-(L-Arginino)succinate. ATP + L-Citrulline + L-Aspartate <=> AMP + Diphosphate + N-(L-Arginino)succinate (R01954, EC 6.3.4.5). Catalysed by argininosuccinate synthase: ass1 (145358134).
  Isopentenyl diphosphate + Dimethylallyl diphosphate <=> Geranyl diphosphate. Dimethylallyl diphosphate + Isopentenyl diphosphate <=> Diphosphate + Geranyl diphosphate (R01658, EC 2.5.1.1). Catalysed by geranylgeranyl diphosphate synthase, type III: ggps1 (145344762).
  Isopentenyl diphosphate + Geranyl diphosphate <=> trans,trans-Farnesyl diphosphate. Geranyl diphosphate + Isopentenyl diphosphate <=> Diphosphate + trans,trans-Farnesyl diphosphate (R02003, EC 2.5.1.10). Catalysed by geranylgeranyl diphosphate synthase, type III: ggps1.
  Isopentenyl diphosphate + trans,trans-Farnesyl diphosphate <=> Geranylgeranyl diphosphate. trans,trans-Farnesyl diphosphate + Isopentenyl diphosphate <=> Diphosphate + Geranylgeranyl diphosphate (R02061, EC 2.5.1.29). Catalysed by geranylgeranyl diphosphate synthase, type III: ggps1.
  Acetate <=> Acetyl-CoA. ATP + Acetate + CoA <=> AMP + Diphosphate + Acetyl-CoA (R00235, EC 6.2.1.1). Catalysed by acetyl-CoA synthetase: acss2 (145353878).
  Propanoyl-CoA + Acetyl-CoA <=> 2-Methylacetoacetyl-CoA. Propanoyl-CoA + Acetyl-CoA <=> CoA + 2-Methylacetoacetyl-CoA (R00927, EC 2.3.1.16). Catalysed by acetyl-CoA acyltransferase 2: acaa2.
  Pyruvate <=> Phosphoenolpyruvate. ATP + Pyruvate <=> ADP + Phosphoenolpyruvate (R00200, EC 2.7.1.40). Catalysed by pyruvate kinase: pkma (145360764).
  Pyruvate <=> Acetyl-CoA. Pyruvate + CoA + NAD+ <=> Acetyl-CoA + CO2 + NADH + H+ (R00209, EC 1.2.1.104). Catalysed by dihydrolipoyl dehydrogenase: dld.
  2-Oxoglutarate <=> Succinyl-CoA. 2-Oxoglutarate + CoA + NAD+ <=> Succinyl-CoA + CO2 + NADH + H+ (R08549, EC 1.2.1.105). Catalysed by dihydrolipoyl dehydrogenase: dld.
  L-Serine <=> L-Cysteine. L-Serine + Hydrogen sulfide <=> L-Cysteine + H2O (R00891, EC 4.2.1.22). Catalysed by cystathionine beta-synthase: cbsa (145337712).
  L-Serine <=> L-Cystathionine. L-Serine + L-Homocysteine <=> L-Cystathionine + H2O (R01290, EC 4.2.1.22). Catalysed by cystathionine beta-synthase: cbsa.
  L-Homocysteine <=> L-Methionine. Betaine + L-Homocysteine <=> N,N-Dimethylglycine + L-Methionine (R02821, EC 2.1.1.5). Catalysed by betaine-homocysteine S-methyltransferase: bhmt (145343245).
  2-Phospho-D-glycerate <=> 3-Phospho-D-glycerate (R01518, EC 5.4.2.11). Catalysed by 2,3-bisphosphoglycerate-dependent phosphoglycerate mutase: pgam1b (145354522), LOC145361315 (145361315); bisphosphoglycerate/phosphoglycerate mutase: bpgm (145355310).
  Ammonia <=> L-Glutamine. L-Glutamine + H2O <=> L-Glutamate + Ammonia (R00256, EC 6.3.5.5). Catalysed by carbamoyl-phosphate synthase / aspartate carbamoyltransferase / dihydroorotase: cad.
  1,2-Diacyl-sn-glycerol <=> Phosphatidate. Phosphatidate + H2O <=> 1,2-Diacyl-sn-glycerol + Orthophosphate (R02239, EC 3.1.3.4). Catalysed by phospholipid phosphatase: plpp3 (145347699).
  Phosphatidate <=> 1-Acyl-sn-glycerol 3-phosphate. Phosphatidate + CoA <=> 1-Acyl-sn-glycerol 3-phosphate + Acyl-CoA (R02241, EC 2.3.1.51). Catalysed by lysophosphatidic acid acyltransferase / lysophosphatidylinositol acyltransferase: LOC145338777 (145338777), agpat4 (145350852).
  Phosphatidylcholine <=> (9Z,12Z,15Z)-Octadecatrienoic acid. Phosphatidylcholine + H2O <=> 1-Acyl-sn-glycero-3-phosphocholine + (9Z,12Z,15Z)-Octadecatrienoic acid (R07859, EC 3.1.1.4). Catalysed by secretory phospholipase A2: LOC145355996 (145355996), pla2g12b (145360447), LOC145361255 (145361255); phospholipase B1, membrane-associated: LOC145352216 (145352216); cytosolic phospholipase A2: LOC145347814 (145347814).
  Phosphatidylethanolamine <=> 1,2-Diacyl-sn-glycerol. Phosphatidylethanolamine + H2O <=> 1,2-Diacyl-sn-glycerol + Ethanolamine phosphate (R02052, EC 3.1.4.62). Catalysed by ceramide phosphoethanolamine synthase / phosphatidylethanolamine phospholipase C: samd8b (145360473).
  2-Oxoadipate <=> Glutaryl-CoA. 2-Oxoadipate + CoA + NAD+ <=> Glutaryl-CoA + CO2 + NADH + H+ (R01933, EC 1.2.1.-). Catalysed by dihydrolipoyl dehydrogenase: dld.
  L-Arginine <=> L-Citrulline. 2 L-Arginine + 4 Oxygen + 3 NADPH + 3 H+ <=> 2 Nitric oxide + 2 L-Citrulline + 3 NADP+ + 4 H2O (R00557, EC 1.14.13.39). Catalysed by nitric-oxide synthase, brain: nos1 (145355925).
  Propanoyl-CoA <=> (S)-Methylmalonyl-CoA. ATP + Propanoyl-CoA + HCO3- <=> ADP + Orthophosphate + (S)-Methylmalonyl-CoA (R01859, EC 6.4.1.3). Catalysed by propionyl-CoA carboxylase beta subunit: pccb (145340902).
  (S)-Malate <=> Fumarate. (S)-Malate <=> Fumarate + H2O (R01082, EC 4.2.1.2). Catalysed by fumarate hydratase, class II: fh (145351069).
  D-Glucose 1-phosphate <=> alpha-D-Glucose 6-phosphate (R00959, EC 5.4.2.2). Catalysed by phosphoglucomutase: pgm1 (145347797).
  6-Phospho-D-gluconate <=> D-Ribulose 5-phosphate. 6-Phospho-D-gluconate + NADP+ <=> D-Ribulose 5-phosphate + CO2 + NADPH + H+ (R01528, EC 1.1.1.44). Catalysed by 6-phosphogluconate dehydrogenase: pgd (145360262).
  6-Phospho-D-gluconate <=> D-Ribulose 5-phosphate. 6-Phospho-D-gluconate + NAD+ <=> D-Ribulose 5-phosphate + CO2 + NADH + H+ (R10221, EC 1.1.1.343). Catalysed by 6-phosphogluconate dehydrogenase: pgd.
  D-Glucose 1-phosphate <=> D-Glucose 6-phosphate (R08639, EC 5.4.2.2). Catalysed by phosphoglucomutase: pgm1.
  D-Glucose 6-phosphate <=> D-Glucose. ATP + D-Glucose <=> ADP + D-Glucose 6-phosphate (R00299, EC 2.7.1.1). Catalysed by hexokinase: hk1 (145354282), hk2 (145361290).
  D-Glucono-1,5-lactone <=> D-Gluconic acid. D-Glucono-1,5-lactone + H2O <=> D-Gluconic acid (R01519, EC 3.1.1.17). Catalysed by gluconolactonase: LOC145349190 (145349190).
  D-Glucose 6-phosphate <=> 1D-myo-Inositol 3-phosphate (R07324, EC 5.5.1.4). Catalysed by myo-inositol-1-phosphate synthase: LOC145358601 (145358601).
  1D-myo-Inositol 3-phosphate <=> myo-Inositol. 1D-myo-Inositol 3-phosphate + H2O <=> myo-Inositol + Orthophosphate (R01187, EC 3.1.3.25). Catalysed by myo-inositol-1(or 4)-monophosphatase: impa1 (145346708).
  Succinate <=> Succinyl-CoA. GTP + Succinate + CoA <=> GDP + Orthophosphate + Succinyl-CoA (R00432, EC 6.2.1.4). Catalysed by succinyl-CoA synthetase alpha subunit: suclg1 (145347619); succinyl-CoA synthetase beta subunit: suclg2 (145338964), LOC145342299 (145342299), LOC145353440 (145353440).
  Succinate <=> Succinyl-CoA. ITP + Succinate + CoA <=> IDP + Orthophosphate + Succinyl-CoA (R00727, EC 6.2.1.4). Catalysed by succinyl-CoA synthetase alpha subunit: suclg1; succinyl-CoA synthetase beta subunit: suclg2, LOC145342299, LOC145353440.
  Xanthosine 5'-phosphate <=> Xanthine. Xanthosine 5'-phosphate + Diphosphate <=> Xanthine + 5-Phospho-alpha-D-ribose 1-diphosphate (R02142, EC 2.4.2.8). Catalysed by hypoxanthine phosphoribosyltransferase: LOC145341774 (145341774), hprt1 (145342409).
  Xanthosine 5'-phosphate <=> Xanthosine. Xanthosine 5'-phosphate + H2O <=> Xanthosine + Orthophosphate (R02719, EC 3.1.3.5). Catalysed by 5'-nucleotidase: LOC145344921 (145344921), nt5c2a (145354551), nt5m (145355068), LOC145357988 (145357988).
  Butanoyl-CoA <=> Crotonoyl-CoA. Butanoyl-CoA + FAD <=> FADH2 + Crotonoyl-CoA (R01175, EC 1.3.3.6). Catalysed by acyl-CoA oxidase: acox1.
  beta-D-Glucose <=> beta-D-Glucose 6-phosphate. ATP + beta-D-Glucose <=> ADP + beta-D-Glucose 6-phosphate (R01600, EC 2.7.1.1). Catalysed by hexokinase: hk1, hk2.
  alpha-D-Glucose <=> alpha-D-Glucose 6-phosphate. ATP + alpha-D-Glucose <=> ADP + alpha-D-Glucose 6-phosphate (R01786, EC 2.7.1.1). Catalysed by hexokinase: hk1, hk2.
  Long-chain acyl-CoA <=> Long-chain fatty acid. Long-chain acyl-CoA + H2O <=> Long-chain fatty acid + CoA (R09450, EC 3.1.2.2). Catalysed by acyl-coenzyme A thioesterase 7: acot7 (145360056).
  5-Phosphoribosylamine <=> 5'-Phosphoribosylglycinamide. ATP + 5-Phosphoribosylamine + Glycine <=> ADP + Orthophosphate + 5'-Phosphoribosylglycinamide (R04144, EC 6.3.4.13). Catalysed by phosphoribosylamine--glycine ligase / phosphoribosylglycinamide formyltransferase / phosphoribosylformylglycinamidine cyclo-ligase: gart (145353170).
  5'-Phosphoribosylglycinamide <=> 5'-Phosphoribosyl-N-formylglycinamide. 10-Formyltetrahydrofolate + 5'-Phosphoribosylglycinamide <=> Tetrahydrofolate + 5'-Phosphoribosyl-N-formylglycinamide (R04325, EC 2.1.2.2). Catalysed by phosphoribosylamine--glycine ligase / phosphoribosylglycinamide formyltransferase / phosphoribosylformylglycinamidine cyclo-ligase: gart.
  2-(Formamido)-N1-(5'-phosphoribosyl)acetamidine <=> Aminoimidazole ribotide. ATP + 2-(Formamido)-N1-(5'-phosphoribosyl)acetamidine <=> ADP + Orthophosphate + Aminoimidazole ribotide (R04208, EC 6.3.3.1). Catalysed by phosphoribosylamine--glycine ligase / phosphoribosylglycinamide formyltransferase / phosphoribosylformylglycinamidine cyclo-ligase: gart.
  D-Fructose <=> D-Fructose 6-phosphate. ATP + D-Fructose <=> ADP + D-Fructose 6-phosphate (R00760, EC 2.7.1.1). Catalysed by hexokinase: hk1, hk2.
  (S)-3-Methyl-2-oxopentanoic acid + Enzyme N6-(lipoyl)lysine <=> [Dihydrolipoyllysine-residue (2-methylpropanoyl)transferase] S-(2-methylbutanoyl)dihydrolipoyllysine + CO2 (R04225, EC 1.2.4.4). Catalysed by 2-oxoisovalerate dehydrogenase E1 component subunit alpha: bckdha (145362173).
  Enzyme N6-(dihydrolipoyl)lysine + NAD+ <=> Enzyme N6-(lipoyl)lysine + NADH + H+ (R07618, EC 1.8.1.4). Catalysed by dihydrolipoyl dehydrogenase: dld.

The pathway described above: Biosynthesis of secondary metabolites - Carcharhinus amblyrhynchos (grey reef shark)
KEGG pathway camb01110
Class: Pathway map
